Reactions with no subsystem in Streptococcus pneumoniae GA05248
Subsystem of AGORA2 Streptococcus pneumoniae GA05248, a genome-scale metabolic model of Streptococcus pneumoniae GA05248, version 2.01. It holds 4 reactions and 5 genes.

1. ATP synthase (four protons for one ATP) (ATPS4), EC 3.6.3.14
   ADP [cytosol] + 4 H+ [extracellular space] + phosphate [cytosol] => ATP [cytosol] + H2O [cytosol] + 3 H+ [cytosol]
   Genes: unknown gene and CN49_RS09825 and CN49_RS09820 and CN49_RS09835 and unknown gene and CN49_RS09830 and unknown gene and CN49_RS09840 and unknown gene

2. Trimethylamine N-oxide reductase (menaquinol 8) (TMAOR1), EC 1.6.6.9
   H+ + Menaquinol 8 + Trimethylamine N-oxide => H2O + Menaquinone 8 + trimethylamine  (cytosol)

3. bio1
   0.0079397 10-Formyltetrahydrofolate + 0.0079397 2-Demethylmenaquinone 8 + 0.0079397 5-Methyltetrahydrofolate + 0.0079397 acyl carrier protein + 0.0018061 Peptidoglycan polymer (n subunits) + 0.0079397 Adenosylcobalamin + 0.0018061 Anteisoheptadecanoyllipoteichoic acid (n=24), linked, unsubstituted + 0.0018061 Anteisoheptadecanoyllipoteichoic acid (n=24), linked, N-acetyl-D-glucosamine + 0.0018061 Anteisoheptadecanoyllipoteichoic acid (n=24), linked, D-alanine substituted + 0.0018061 Anteisoheptadecanoyllipoteichoic acid (n=24), linked, glucose substituted + 0.26756 L-alanine + 0.0079397 S-Adenosyl-L-methionine + 0.1934 L-arginine + 0.14833 L-asparagine + 0.14833 L-aspartate + 41.2914 ATP + 0.0079397 calcium(2+) + 0.0079397 Chloride + 0.0085871 cardiolipin (tetraoctadecanoyl, n-C18:0) + 0.0085871 cardiolipin (14-methyl-hexadecanoyl, anteiso-C17) + 0.0085871 cardiolipin (15-methyl-hexadecanoyl, iso-C17) + 0.0079397 CoA + 0.0079397 Co2+ + 0.026124 CTP + 0.0079397 Cu2+ + 0.056954 L-cysteine + 0.016179 dATP + 0.010697 dCTP + 0.010697 dGTP + DNA replication + 0.016179 dTTP + 0.0079397 FAD + 0.0079397 Fe2+ + 0.0079397 Fe3+ + 0.261 L-glutamine + 0.261 L-glutamate + 0.40933 Glycine + 0.0018061 glycerol teichoic acid (n=45), linked, unsubstituted + 0.0018061 glycerol teichoic acid (n=45), linked, D-ala substituted + 0.0018061 glycerol teichoic acid (n=45), linked, glucose substituted + 0.0079397 Reduced glutathione + 0.042403 GTP + 41.257 H+ + 0.081948 L-histidine + 0.0018061 Isoheptadecanoyllipoteichoic acid (n=24), linked, unsubstituted + 0.0018061 Isoheptadecanoyllipoteichoic acid (n=24), linked, N-acetyl-D-glucosamine + 0.0018061 Isoheptadecanoyllipoteichoic acid (n=24), linked, D-alanine substituted + 0.0018061 Isoheptadecanoyllipoteichoic acid (n=24), linked, glucose substituted + 0.27043 L-isoleucine + 0.0079397 potassium + 0.34746 L-leucine + 0.3237 L-lysine + 0.1135 L-methionine + 0.0079397 magnesium + 0.0079397 Mn2+ + 0.0079397 Menaquinone 8 + 0.0079397 NAD+ + 0.0079397 NADP+ + 0.0085871 phosphatidylethanolamine (dioctadecanoyl, n-C18:0) + 0.0085871 Phosphatidylethanolamine (14-methyl-hexadecanoyl, anteiso-C17) + 0.0085871 Phosphatidylethanolamine (15-methyl-hexadecanoyl, iso-C17) + 0.0085871 Phosphatidylglycerol (dioctadecanoyl, n-C18:0) + 0.0085871 Phosphatidylglycerol (14-methyl-hexadecanoyl, anteiso-C17) + 0.0085871 Phosphatidylglycerol (15-methyl-hexadecanoyl, iso-C17) + 0.17619 L-phenylalanine + 0.0079397 Protoheme + 0.16103 L-proline + Protein biosynthesis + 0.0079397 Putrescine + 0.0079397 Pyridoxal 5-phosphate + 0.0079397 Ubiquinone-8 + 0.0079397 Riboflavin + RNA transcription + 0.21675 L-serine + 0.0079397 Siroheme + 0.0079397 sulfate + 0.0079397 Spermidine + 0.0018061 Stearoyllipoteichoic acid (n=24), linked, unsubstituted + 0.0018061 Stearoyllipoteichoic acid (n=24), linked, N-acetyl-D-glucosamine + 0.0018061 Stearoyllipoteichoic acid (n=24), linked, D-alanine substituted + 0.0018061 Stearoyllipoteichoic acid (n=24), linked, glucose substituted + 0.0018061 minor teichoic acid (acetylgalactosamine glucose phosphate, n=30) + 0.0079397 5,6,7,8-Tetrahydrofolate + 0.0079397 Thiamine diphosphate + 0.18684 L-threonine + 0.054496 L-tryptophan + 0.11104 L-tyrosine + 0.0018061 Undecaprenyl diphosphate + 0.028225 UTP + 0.30772 L-valine + 0.0079397 Zinc => 0.0072242 Peptidoglycan polymer (n-1 subunits) + 41.257 ADP + 0.0079397 apoprotein + Produced biomass + 0.0079397 Cobinamide + 0.0079397 5,6-Dimethylbenzimidazole + 45.354 H2O + 41.2491 phosphate + 0.1849 Diphosphate  (cytosol)

4. Trimethylamine N-oxide reductase (demethylmenaquinol 8) (TMAOR2), EC 1.6.6.9
   2-Demethylmenaquinol 8 + H+ + Trimethylamine N-oxide => 2-Demethylmenaquinone 8 + H2O + trimethylamine  (cytosol)